# Cationic antimicrobial peptide (CAMP) resistance - Serratia sp. JSRIV001
KEGG pathway serv01503
Organism: Serratia sp. JSRIV001 (Prokaryotes > Bacteria > Enterobacteria > Serratia)
The steps and any description are KEGG's general ones. This genome's genes are matched to them by orthology.
Only part of this genome's gene assignments is listed here.
Class: Human Diseases > Drug resistance: antimicrobial

Interactions and regulation (reference wiring, genes placed by orthology)
  Key: -> activation, -| inhibition, => induced expression, =| repressed expression, --- binding, -+- dissociation, ..> indirect effect, -/- lost interaction, ... state change.
  C18G peptide -> phoQ
  phoQ -> phoP
  phoP => pagP; arnB; arnC; arnE
  pmrA => arnB; arnC; arnE; eptA
  lpxA -> KDO2-lipid A

Genes
  lpxA (KGP17_21040): UDP-N-acetylglucosamine acyltransferase [K00677; EC 2.3.1.129]
  amiA (KGP17_19235): N-acetylmuramoyl-L-alanine amidase [K01448; EC 3.5.1.28]
  amiC (KGP17_21245): N-acetylmuramoyl-L-alanine amidase [K01448; EC 3.5.1.28]
  sdeX (KGP17_06340): membrane fusion protein, multidrug efflux system [K03585]
  eptA (KGP17_12130): lipid A ethanolaminephosphotransferase [K03760; EC 2.7.8.43]
  degP (KGP17_04135): serine protease Do [K04771; EC 3.4.21.107]
  phoQ (KGP17_10880): two-component system, OmpR family, sensor histidine kinase PhoQ [K07637; EC 2.7.13.3]
  cpxA (KGP17_26440): two-component system, OmpR family, sensor histidine kinase CpxA [K07640; EC 2.7.13.3]
  phoP (KGP17_10885): two-component system, OmpR family, response regulator PhoP [K07660]
  pmrA (KGP17_02195): two-component system, OmpR family, response regulator BasR [K07771]
  arnB (KGP17_11785): UDP-4-amino-4-deoxy-L-arabinose-oxoglutarate aminotransferase [K07806; EC 2.6.1.87]
  arnC (KGP17_11790): undecaprenyl-phosphate 4-deoxy-4-formamido-L-arabinose transferase [K10012; EC 2.4.2.53]
  arnE (KGP17_11810): undecaprenyl phosphate-alpha-L-ara4N flippase subunit ArnE [K12962]
  pagP (KGP17_05800): lipid IVA palmitoyltransferase [K12973; EC 2.3.1.251]
  eptB (KGP17_00645): KDO II ethanolaminephosphotransferase [K12975; EC 2.7.8.42]
  sapA (KGP17_13770): cationic peptide transport system substrate-binding protein [K19226]
  sapC (KGP17_13780): cationic peptide transport system permease protein [K19228]
